Pseudomonas_SEED_model (gregmedlock/psy_recon): Nicotinate and nicotinamide metabolism
Organism: an organism or community that the file does not name
13 reactions.
The model file names no subsystems; reactions are grouped by the subsystem or pathway that their identifiers have in BiGG, VMH, KEGG or MetaCyc, so a group may be only a fragment of its pathway.

1. Nicotinamide amidohydrolase (rxn00938_c0), EC 3.5.1.19, 3.5.1.4
   H2O + Nicotinamide -> NH3 + Niacin  (cytosol_0)

2. Nicotinate D ribonucleotide diphosphate phosphoribosyltransferase (rxn01265_c0), EC 2.4.2.11
   PPi + Nicotinate ribonucleotide <-> PRPP + Niacin  (cytosol_0)

3. Nicotinate nucleotide pyrophosphate phosphoribosyltransferase carboxylating (rxn02402_c0), EC 2.4.2.19
   H+ + PRPP + Quinolinate -> CO2 + PPi + Nicotinate ribonucleotide  (cytosol_0)

4. Nicotinate D-ribonucleotide phosphohydrolase (rxn02400_c0), EC 3.1.3.5
   H2O + Nicotinate ribonucleotide -> Phosphate + Nicotinate D-ribonucleoside  (cytosol_0)

5. ATP:nicotinamide-nucleotide adenylyltransferase (rxn02155_c0), EC 2.7.7.1, 2.7.7.18
   ATP + Nicotinate ribonucleotide <-> PPi + Deamido-NAD  (cytosol_0)

6. deamido NAD plus ammonia ligase AMP forming (rxn00138_c0), EC 6.3.1.5, 6.3.5.1
   ATP + NH3 + Deamido-NAD -> NAD + PPi + AMP + 2 H+  (cytosol_0)

7. NADPH:NAD+ oxidoreductase (B-specific) (rxn00083_c0), EC 1.6.1.1, 1.6.1.2, 1.6.1.3
   NAD + NADPH <-> NADH + NADP  (cytosol_0)

8. ATP:NAD+ 2'-phosphotransferase (rxn00077_c0), EC 2.7.1.23
   ATP + NAD <-> NADP + ADP + H+  (cytosol_0)

9. L aspartate oxygen oxidoreductase (rxn00338_c0), EC 1.4.3.16
   O2 + L-Aspartate -> H2O2 + H+ + Iminoaspartate  (cytosol_0)

10. glycerone phosphate iminosuccinate alkyltransferase cyclizing (rxn02988_c0), EC 2.5.1.72
   Glycerone-phosphate + Iminoaspartate -> 2 H2O + Phosphate + Quinolinate  (cytosol_0)

11. Nicotinamide ribonucleotide phosphohydrolase (rxn01670_c0), EC 3.1.3.5
   H2O + Nicotinamide ribonucleotide -> Phosphate + N-Ribosylnicotinamide  (cytosol_0)

12. ATP:N-ribosylnicotinamide 5'-phosphotransferase (rxn01671_c0), EC 2.7.1.22
   ATP + N-Ribosylnicotinamide <-> ADP + H+ + Nicotinamide ribonucleotide  (cytosol_0)

13. ATP:nicotinamide-nucleotide adenylyltransferase (rxn00105_c0), EC 2.7.7.1, 2.7.7.18
   ATP + Nicotinamide ribonucleotide <-> NAD + PPi  (cytosol_0)